Pantothenate and CoA biosynthesis - Duncaniella sp. C9
KEGG pathway duq00770
Organism: Duncaniella sp. C9 (Prokaryotes > Bacteria > Bacteroidota > Duncaniella)
Genes are placed on KEGG's reference pathway by orthology. The organism may not use every step.
Only part of this genome's gene assignments is listed here.
Class: Metabolism > Metabolism of cofactors and vitamins

## Reactions
  3-Methyl-2-oxobutanoic acid => 2-Dehydropantoate. 5,10-Methylenetetrahydrofolate + 3-Methyl-2-oxobutanoic acid + H2O <=> Tetrahydrofolate + 2-Dehydropantoate (R01226, EC 2.1.2.11). Catalysed by 3-methyl-2-oxobutanoate hydroxymethyltransferase: panB (E7745_03445).
  Pantetheine 4'-phosphate <=> Dephospho-CoA. ATP + Pantetheine 4'-phosphate <=> Diphosphate + Dephospho-CoA (R03035, EC 2.7.7.3). Catalysed by pantetheine-phosphate adenylyltransferase: coaD (E7745_01655).
  Dephospho-CoA => CoA. ATP + Dephospho-CoA <=> ADP + CoA (R00130, EC 2.7.1.24). Catalysed by dephospho-CoA kinase: coaE (E7745_07605).
  Pyruvate => (S)-2-Acetolactate. (S)-2-Acetolactate + CO2 <=> 2 Pyruvate (R00226, EC 2.2.1.6). Catalysed by acetolactate synthase I/II/III large subunit: ilvB (E7745_05775); acetolactate synthase I/III small subunit: ilvN (E7745_05770).
  (S)-2-Acetolactate => (R)-2,3-Dihydroxy-3-methylbutanoate. (R)-2,3-Dihydroxy-3-methylbutanoate + NADP+ <=> (S)-2-Acetolactate + NADPH + H+ (R04439, EC 1.1.1.86). Catalysed by ketol-acid reductoisomerase: ilvC (E7745_05760).
  (R)-2,3-Dihydroxy-3-methylbutanoate => 3-Methyl-2-oxobutanoic acid. (R)-2,3-Dihydroxy-3-methylbutanoate <=> 3-Methyl-2-oxobutanoic acid + H2O (R04441, EC 4.2.1.9). Catalysed by dihydroxy-acid dehydratase: ilvD (E7745_05780).

## Modules complete in this genome
  Valine/isoleucine biosynthesis, pyruvate => valine / 2-oxobutanoate => isoleucine (M00019)
  Coenzyme A biosynthesis, pantothenate => CoA (M00120)
